SRR9275041.asm1 (Gibbons-Lab/2021_microbiome_course_data): Glyoxylate Metabolism
Organism: an organism or community that the file does not name
4 reactions and 3 genes.
The model file names no subsystems; reactions are grouped by the subsystem or pathway that their identifiers have in BiGG, VMH, KEGG or MetaCyc, so a group may be only a fragment of its pathway.

1. Dehydroglycine Hydratase
   Dehydroglycine + H2O + H+ → Glyoxylate + Ammonium  (cytosol)
   Genes: none (spontaneous)

2. Glycolate dehydrogenase (NAD), EC 1.1.1.26, 1.1.1.29, 1.1.1.79
   Glyoxylate + H+ + NADH → Glycolate + NAD+  (cytosol)
   Genes: k141_43_92 or k141_61_44

3. Glycolate dehydrogenase (NADP), EC 1.1.1.79
   Glyoxylate + H+ + NADPH → Glycolate + NADP+  (cytosol)
   Genes: k141_43_92

4. Glycerate kinase, EC 2.7.1.31
   ATP + (R)-Glycerate → 3-Phospho-D-glycerate + ADP + H+  (cytosol)
   Genes: k141_23_165